RPMI_8226 (SysBioChalmers/EnzymeConstrained_humanModels): Glycosylphosphatidylinositol (GPI)-anchor biosynthesis
Organism: Homo sapiens
28 reactions and 24 genes.

1. HMR_8379, EC 2.4.1.198
   PI pool + UDP-N-acetylglucosamine => H+ + N-acetyl-D-glucosaminylphosphatidylinositol + UDP  (cytosol)
   Genes: (PIGQ and PIGH and PIGC and PIGA) or HERC3 or PYURF or PIGP

2. HMR_8380, EC 3.5.1.89
   H2O + N-acetyl-D-glucosaminylphosphatidylinositol => 6-(alpha-D-glucosaminyl)-1-phosphatidyl-1D-myo-inositol + acetate  (cytosol)
   Genes: PIGL

3. HMR_8381, EC 2.3.-.-
   6-(alpha-D-glucosaminyl)-1-phosphatidyl-1D-myo-inositol + palmitoyl-CoA => CoA + glucosaminyl-acylphosphatidylinositol  (cytosol)
   Genes: PIGW

4. HMR_7185, EC 2.4.1.198
   PI pool + UDP-N-acetylglucosamine => H+ + N-acetyl-D-glucosaminylphosphatidylinositol + UDP  (endoplasmic reticulum)
   Genes: (PIGQ and PIGH and PIGC and PIGA) or HERC3 or PYURF or PIGP

5. HMR_7186, EC 3.5.1.89
   H2O + N-acetyl-D-glucosaminylphosphatidylinositol => 6-(alpha-D-glucosaminyl)-1-phosphatidyl-1D-myo-inositol + acetate  (endoplasmic reticulum)
   Genes: PIGL

6. HMR_7187, EC 2.3.-.-
   6-(alpha-D-glucosaminyl)-1-phosphatidyl-1D-myo-inositol + palmitoyl-CoA => CoA + glucosaminyl-acylphosphatidylinositol  (endoplasmic reticulum)
   Genes: PIGW

7. HMR_8383, EC 2.4.1.-
   dolichyl-phosphate-D-mannose + glucosaminyl-acylphosphatidylinositol => dolichyl-phosphate + H+ + mgacpail heparan sulfate  (endoplasmic reticulum)
   Genes: PIGM and PIGX

8. HMR_8384, EC 2.4.1.-
   dolichyl-phosphate-D-mannose + mgacpail heparan sulfate => dolichyl-phosphate + H+ + m2gacpail heparan sulfate  (endoplasmic reticulum)
   Genes: PIGV

9. HMR_8385, EC 2.4.1.-
   dolichyl-phosphate-D-mannose + m2gacpail heparan sulfate => dolichyl-phosphate + H+ + m3gacpail heparan sulfate  (endoplasmic reticulum)
   Genes: PIGB

10. HMR_8393
   m3gacpail heparan sulfate + PE-LD pool => 1,2-diacylglycerol-LD-PE pool + em3gacpail heparan sulfate  (endoplasmic reticulum)
   Genes: PIGF or PIGO or PIGG

11. HMR 8395
   em3gacpail heparan sulfate + PE-LD pool => 1,2-diacylglycerol-LD-PE pool + emem2gacpail heparan sulfate  (endoplasmic reticulum)
   Genes: PIGF or PIGG

12. HMR 8399, EC 2.7.-.-
   emem2gacpail heparan sulfate + PE-LD pool => 1,2-diacylglycerol-LD-PE pool + gpi heparan sulfate  (endoplasmic reticulum)
   Genes: PIGN

13. HMR_8404
   glycophosphatidylinositol-(GPI)-anchored-protein-precursor + gpi heparan sulfate => gpi_prot heparan sulfate + gpi_sig  (endoplasmic reticulum)
   Genes: PIGS and PIGU and PIGT and PIGK and GPAA1

14. HMR_8405, EC 3.1.-.-
   gpi_prot heparan sulfate + H2O => dgpi_prot heparan sulfate + H+ + palmitate  (endoplasmic reticulum)
   Genes: PGAP1

15. HMR 8397, EC 2.7.-.-
   em3gacpail heparan sulfate + PE-LD pool => 1,2-diacylglycerol-LD-PE pool + em2emgacpail heparan sulfate  (endoplasmic reticulum)
   Genes: PIGN

16. HMR_8398
   em2emgacpail heparan sulfate + PE-LD pool => 1,2-diacylglycerol-LD-PE pool + gpi heparan sulfate  (endoplasmic reticulum)
   Genes: PIGF or PIGG

17. HMR_8402
   em2emgacpail heparan sulfate + glycophosphatidylinositol-(GPI)-anchored-protein-precursor => em2emgacpail_prot heparan sulfate + gpi_sig  (endoplasmic reticulum)
   Genes: PIGS and PIGU and PIGT and PIGK and GPAA1

18. HMR_8403, EC 3.1.-.-
   em2emgacpail_prot heparan sulfate + H2O => dem2emgacpail_prot heparan sulfate + H+ + palmitate  (endoplasmic reticulum)
   Genes: PGAP1

19. HMR_8394, EC 2.7.-.-
   m3gacpail heparan sulfate + PE-LD pool => 1,2-diacylglycerol-LD-PE pool + m2emgacpail heparan sulfate  (endoplasmic reticulum)
   Genes: PIGN

20. HMR_8389, EC 2.4.1.-
   dolichyl-phosphate-D-mannose + m2emgacpail heparan sulfate => dolichyl-phosphate + H+ + m3emgacpail heparan sulfate  (endoplasmic reticulum)
   Genes: PIGZ

21. HMR_8401
   m3emgacpail heparan sulfate + PE-LD pool => 1,2-diacylglycerol-LD-PE pool + mem2emgacpail heparan sulfate  (endoplasmic reticulum)
   Genes: PIGF or PIGO or PIGG

22. HMR_8407
   glycophosphatidylinositol-(GPI)-anchored-protein-precursor + mem2emgacpail heparan sulfate => gpi_sig + mem2emgacpail_prot heparan sulfate  (endoplasmic reticulum)
   Genes: PIGS and PIGU and PIGT and PIGK and GPAA1

23. HMR_8396
   m2emgacpail heparan sulfate + PE-LD pool => 1,2-diacylglycerol-LD-PE pool + em2emgacpail heparan sulfate  (endoplasmic reticulum)
   Genes: PIGF or PIGO or PIGG

24. HMR_8406
   glycophosphatidylinositol-(GPI)-anchored-protein-precursor + m3gacpail heparan sulfate => gpi_sig + m3gacpail_prot heparan sulfate  (endoplasmic reticulum)
   Genes: PIGS and PIGU and PIGT and PIGK and GPAA1

25. HMR_8392, EC 2.7.-.-
   m2gacpail heparan sulfate + PE-LD pool => 1,2-diacylglycerol-LD-PE pool + memgacpail heparan sulfate  (endoplasmic reticulum)
   Genes: PIGN

26. HMR_8388, EC 2.4.1.-
   dolichyl-phosphate-D-mannose + memgacpail heparan sulfate => dolichyl-phosphate + H+ + m2emgacpail heparan sulfate  (endoplasmic reticulum)
   Genes: PIGB

27. HMR_8391, EC 2.7.-.-
   mgacpail heparan sulfate + PE-LD pool => 1,2-diacylglycerol-LD-PE pool + emgacpail heparan sulfate  (endoplasmic reticulum)
   Genes: PIGN

28. HMR_8387, EC 2.4.1.-
   dolichyl-phosphate-D-mannose + emgacpail heparan sulfate => dolichyl-phosphate + H+ + memgacpail heparan sulfate  (endoplasmic reticulum)
   Genes: PIGV